glutaryl-CoA degradation in Pseudomonas putida KT2440
Subsystem of RA7 (SystemsBioinformatics/pub-data), a genome-scale metabolic model of Pseudomonas putida KT2440. It holds 3 reactions and 5 genes.

reaction | equation | compartment | EC | gene rule | PMID
(S)-3-hydroxybutyryl-CoA dehydrogenase;hydroxybutyryl-coA dehydrogenase;(S)-3-hydroxybutanoyl-CoA dehydrogeanse | NAD+ + (S)-3-hydroxybutanoyl-CoA <-> acetoacetyl-CoA + NADH + H+ | system | 1.1.1.35 | PP_3755 | -
acetyl-CoA acetyltransferase;acetyl-CoA C-acetyltransferase;acetoacetyl-CoA beta-ketothiolase;acetoacetyl-CoA thiolase | 2 acetyl-CoA <-> acetoacetyl-CoA + CoA | system | 2.3.1.9 | PP_2215 or PP_3754 or PP_4636 | -
(S)-3-hydroxybutanoyl-CoA hydro-lyase (crotonoyl-CoA-forming);3-hydroxybutyryl-CoA dehydratase;crotonase;(S)-3-hydroxybutanoyl-CoA hydratase;crotonyl-CoA hydratase | (S)-3-hydroxybutanoyl-CoA <-> crotonyl-CoA + H2O | system | 4.2.1.150 | PP_3732 | -

Genes: PP_3755, PP_2215, PP_3754, PP_4636, PP_3732